Organism: Mus musculus
Category: Metabolic

Reactions and transport:
1. NADH + Dihydroxyacetone phosphate + Hydrogen Ion => NAD + Glycerol 3-phosphate; enzyme: Glycerol-3-phosphate dehydrogenase [NAD(+)], cytoplasmic (Gpd1)
2. Docosanoyl-CoA + Glycerol 3-phosphate => Coenzyme A + LPA(22:0/0:0); enzyme: Glycerol-3-phosphate acyltransferase 1, mitochondrial (Gpam)
3. Transport: LPA(22:0/0:0) [Mitochondrial Outer Membrane] => LPA(22:0/0:0) [Endoplasmic Reticulum Membrane]
4. Lauroyl-CoA + LPA(22:0/0:0) => Coenzyme A + PA(22:0/12:0); enzyme: 1-acyl-sn-glycerol-3-phosphate acyltransferase beta (Agpat2)
5. Water + PA(22:0/12:0) => DG(22:0/12:0/0:0) + Phosphate; enzyme: Phosphatidate phosphatase LPIN1 (Lpin1)
6. DG(22:0/12:0/0:0) + Anteisopentadecanoyl-CoA => Coenzyme A + TG(22:0/12:0/a-15:0); enzyme: Diacylglycerol O-acyltransferase 1 (Dgat1)

Linked pathways:
Glycolysis via Dihydroxyacetone phosphate

Proteins:
Diacylglycerol O-acyltransferase 1 (Dgat1, Q9Z2A7); Glycerol-3-phosphate acyltransferase 1, mitochondrial (Gpam, Q61586); Phosphatidate phosphatase LPIN1 (Lpin1, Q91ZP3); 1-acyl-sn-glycerol-3-phosphate acyltransferase beta (Agpat2, Q8K3K7); Glycerol-3-phosphate dehydrogenase [NAD(+)], cytoplasmic (Gpd1, P13707)

Metabolites:
Anteisopentadecanoyl-CoA; Coenzyme A; DG(22:0/12:0/0:0); Dihydroxyacetone phosphate; Docosanoyl-CoA; Glycerol 3-phosphate; Hydrogen Ion; LPA(22:0/0:0); Lauroyl-CoA; NAD; NADH; PA(22:0/12:0); Phosphate; TG(22:0/12:0/a-15:0); Water

Summary:
A triglyceride (TG, triacylglycerol, TAG, or triacylglyceride) is an ester derived from glycerol and three fatty acids. Triglycerides are the main constituents of body fat in humans and other animals, as well as vegetable fat. They are also present in the blood to enable the bidirectional transference of adipose fat and blood glucose from the liver, and are a major component of human skin oils (Wikipedia). De novo biosynthesis of triglycerides is also known as the phosphatidic acid pathway, and it is mainly associated with the liver and adipose tissue. All membrane-localized enzymes are coloured dark green in the image. First, dihydroxyacetone phosphate (or glycerone phosphate) from glycolysis is used by the cytosolic enzyme glycerol-3-phosphate dehydrogenase [NAD(+)] to synthesize sn-glycerol 3-phosphate. Second, the mitochondrial outer membrane enzyme glycerol-3-phosphate acyltransferase esterifies an acyl-group to the sn-1 position of sn-glycerol 3-phosphate to form 1-acyl-sn-glycerol 3-phosphate (lysophosphatidic acid or LPA). The next three steps are localized to the endoplasmic reticulum membrane. The enzyme 1-acyl-sn-glycerol-3-phosphate acyltransferase converts LPA into phosphatidic acid (1,2-diacyl-sn-glycerol 3-phosphate) by esterifying an acyl-group to the sn-2 position of the glycerol backbone. Next, magnesium-dependent phosphatidate phosphatase catalyzes the conversion of phosphatidic acid into diacylglycerol. Last, the enzyme diacylglycerol O-acyltransferase synthesizes triacylglycerol from diacylglycerol and a fatty acyl-CoA.

Pathway: De Novo Triacylglycerol Biosynthesis TG(22:0/12:0/a-15:0) (SMP0102449, PW103489)